One subsystem of Path2Models BMID000000141284, a genome-scale metabolic model of Dehalococcoides sp. (strain BAV1): 6 reactions and 4 genes.
The model assigns no subsystems; reactions are grouped by the KEGG pathway of their KEGG reaction, so a group may be only a fragment of its pathway. Arrows are two-way because the pipeline did not curate directions.

reaction | equation | compartment | EC | gene rule | PMID
L-tyrosine:2-oxoglutarate aminotransferase | 2-oxoglutarate + L-tyrosine zwitterion <-> 3-(4-hydroxyphenyl)pyruvate + L-glutamate | intracellular | 2.6.1.1, 2.6.1.5, 2.6.1.57, 2.6.1.9 | DehaBAV1_0762 | -
L-Tyrosine:oxygen oxidoreductase (deaminating) | H(+) + H2O + dioxygen + L-tyrosine zwitterion <-> H(+) + NH4(+) + 3-(4-hydroxyphenyl)pyruvate + hydrogen peroxide | intracellular | 1.4.3.2 | DehaBAV1_0762 | -
L-tyrosine:pyruvate aminotransferase | pyruvate + L-tyrosine zwitterion <-> 3-(4-hydroxyphenyl)pyruvate + L-alanine zwitterion | intracellular | 2.6.1.58 | DehaBAV1_0762 | -
R03943 | H(+) + S-adenosyl-L-homocysteine + Hordenine <-> S-adenosyl-L-methionine + N-methyltyraminium | intracellular | 2.1.1.- | DehaBAV1_0947 or DehaBAV1_1339 | -
4-Hydroxyphenylethanol:NAD+ oxidoreductase | H(+) + NADH(2-) + (4-hydroxyphenyl)acetaldehyde <-> 2-(4-hydroxyphenyl)ethanol + NAD(+) | intracellular | 1.1.1.1, 1.1.1.90 | MetaCyc_GH6D_250_MONOMER | -
3,4-dihydroxyphenylethyleneglycol:NAD+ oxidoreductase | 3,4-dihydroxyphenylethyleneglycol + NAD(+) <-> H(+) + NADH(2-) + 3,4-dihydroxymandelaldehyde | intracellular | 1.1.1.1 | MetaCyc_GH6D_250_MONOMER | -

Genes: DehaBAV1_0762, DehaBAV1_0947, DehaBAV1_1339, MetaCyc_GH6D_250_MONOMER

Subsystem: Tyrosine metabolism